Pyrimidine metabolism in Bacteroides clarus
Subsystem of 626929.0 (lanl/friendlyNets), a genome-scale metabolic model of Bacteroides clarus. It holds 54 reactions and 31 genes.
The model file names no subsystems; reactions are grouped by the subsystem or pathway that their identifiers have in BiGG, VMH, KEGG or MetaCyc, so a group may be only a fragment of its pathway.

1. ATP:CMP phosphotransferase, EC 2.7.4.14, 2.7.4.25
   ATP + CMP + H+ ⇌ ADP + CDP  (cytosol)
   Genes: cmk or I2F54_RS14660

2. ATP:CDP phosphotransferase, EC 2.7.4.6
   ATP + CDP → ADP + CTP  (cytosol)

3. 2'-Deoxyuridine 5'-triphosphate:oxydized-thioredoxin 2'-oxidoreductase, EC 1.17.4.2
   trdrd + CTP → trdox + H2O + dCTP  (cytosol)
   Genes: WP_118046876.1

4. dCTP:cytidine 5'-phosphotransferase, EC 2.7.1.48
   dCTP + Cytidine ⇌ CMP + H+ + dCDP  (cytosol)
   Genes: udk or I2F54_RS01930

5. ATP:dCMP phosphotransferase, EC 2.7.4.14, 2.7.4.25
   dCMP + ATP + H+ ⇌ dCDP + ADP  (cytosol)
   Genes: cmk or I2F54_RS14660

6. dCTP:uridine 5'-phosphotransferase, EC 2.7.1.48
   Uridine + dCTP ⇌ H+ + UMP + dCDP  (cytosol)
   Genes: udk or I2F54_RS01930

7. dATP:uridine 5'-phosphotransferase, EC 2.7.1.48
   dATP + Uridine ⇌ dADP + H+ + UMP  (cytosol)
   Genes: udk or I2F54_RS01930

8. Uridine 5'-monophosphate phosphohydrolase, EC 3.1.3.5
   H2O + UMP → Phosphate + Uridine  (cytosol)
   Genes: WP_118047818.1 or WP_039950261.1 or WP_118047819.1 or WP_118046466.1

9. dTTP:uridine 5'-phosphotransferase, EC 2.7.1.48
   Uridine + TTP → H+ + UMP + dTDP  (cytosol)
   Genes: udk or I2F54_RS01930

10. dGTP:uridine 5'-phosphotransferase, EC 2.7.1.48
   dGTP + Uridine ⇌ H+ + UMP + dGDP  (cytosol)
   Genes: udk or I2F54_RS01930

11. ATP:UMP phosphotransferase, EC 2.7.4.14, 2.7.4.22, 2.7.4.4
   ATP + H+ + UMP ⇌ ADP + UDP  (cytosol)
   Genes: pyrH

12. dUTP:uridine 5'-phosphotransferase, EC 2.7.1.48
   Uridine + dUTP ⇌ H+ + UMP + dUDP  (cytosol)
   Genes: udk or I2F54_RS01930

13. ITP:uridine 5'-phosphotransferase, EC 2.7.1.48
   ITP + Uridine ⇌ H+ + IDP + UMP  (cytosol)
   Genes: udk

14. ITP:cytidine 5'-phosphotransferase, EC 2.7.1.48
   ITP + Cytidine ⇌ IDP + CMP + H+  (cytosol)
   Genes: udk

15. dUTP:cytidine 5'-phosphotransferase, EC 2.7.1.48
   dUTP + Cytidine ⇌ dUDP + CMP + H+  (cytosol)
   Genes: udk or I2F54_RS01930

16. dGTP:cytidine 5'-phosphotransferase, EC 2.7.1.48
   dGTP + Cytidine ⇌ CMP + H+ + dGDP  (cytosol)
   Genes: udk or I2F54_RS01930

17. ATP:dTDP phosphotransferase, EC 2.7.4.6
   ATP + dTDP → ADP + TTP  (cytosol)

18. dTTP:cytidine 5'-phosphotransferase, EC 2.7.1.48
   TTP + Cytidine → CMP + H+ + dTDP  (cytosol)
   Genes: udk or I2F54_RS01930

19. UTP:uridine 5'-phosphotransferase, EC 2.7.1.48
   UTP + Uridine → UDP + H+ + UMP  (cytosol)
   Genes: udk or I2F54_RS01930

20. GTP:uridine 5'-phosphotransferase, EC 2.7.1.48
   GTP + Uridine → GDP + H+ + UMP  (cytosol)
   Genes: udk

21. ATP:uridine 5'-phosphotransferase, EC 2.7.1.48
   ATP + Uridine → ADP + H+ + UMP  (cytosol)
   Genes: udk

22. dATP:cytidine 5'-phosphotransferase, EC 2.7.1.48
   dATP + Cytidine ⇌ CMP + H+ + dADP  (cytosol)
   Genes: udk or I2F54_RS01930

23. NADPH:oxidized-thioredoxin oxidoreductase, EC 1.6.4.5, 1.8.1.9
   NADPH + H+ + trdox ⇌ NADP + trdrd  (cytosol)
   Genes: trxB

24. 2'-Deoxyuridine 5'-triphosphate:oxydized-thioredoxin 2'-oxidoreductase, EC 1.17.4.2
   UTP + trdrd → H2O + dUTP + trdox  (cytosol)
   Genes: WP_118046876.1

25. dUTP nucleotidohydrolase, EC 3.6.1.19, 3.6.1.23
   H2O + dUTP → PPi + 2 H+ + dUMP  (cytosol)
   Genes: dut

26. 2'-Deoxyuridine 5'-monophosphate phosphohydrolase, EC 3.1.3.5
   H2O + dUMP → Phosphate + Deoxyuridine  (cytosol)
   Genes: WP_118046466.1 or WP_118047818.1 or WP_039950261.1 or WP_118047819.1 or WP_118046466.1

27. ATP:deoxyuridine 5'-phosphotransferase, EC 2.7.1.21
   ATP + Deoxyuridine → ADP + H+ + dUMP  (cytosol)
   Genes: I2F54_RS15105

28. 5,10-Methylenetetrahydrofolate:dUMP C-methyltransferase, EC 2.1.1.45
   5-10-Methylenetetrahydrofolate + dUMP → dTMP + Dihydrofolate  (cytosol)
   Genes: I2F54_RS11785

29. Thymidylate 5'-phosphohydrolase, EC 3.1.3.35, 3.1.3.5
   dTMP + H2O → Phosphate + Thymidine  (cytosol)
   Genes: WP_118047818.1 or WP_039950261.1 or WP_118047819.1 or WP_118046466.1

30. ATP:thymidine 5'-phosphotransferase, EC 2.7.1.21
   ATP + Thymidine → ADP + H+ + dTMP  (cytosol)
   Genes: I2F54_RS15105

31. ATP:dTMP phosphotransferase, EC 2.7.4.12, 2.7.4.13, 2.7.4.9
   ATP + H+ + dTMP → ADP + dTDP  (cytosol)

32. deoxyuridine:orthophosphate 2-deoxy-D-ribosyltransferase, EC 2.4.2.1, 2.4.2.23, 2.4.2.3
   Phosphate + Deoxyuridine ⇌ Uracil + deoxyribose-1-phosphate  (cytosol)
   Genes: WP_087426285.1 or WP_118047904.1

33. UMP:diphosphate phospho-alpha-D-ribosyltransferase, EC 2.4.2.9
   Uracil + PRPP → PPi + H+ + UMP  (cytosol)
   Genes: upp

34. CTP diphosphohydrolase (diphosphate-forming), EC 3.6.1.-, 3.6.1.65, 3.6.1.8
   H2O + CTP → PPi + CMP + 2 H+  (cytosol)
   Genes: WP_118047569.1

35. 2'-Deoxycytidine 5'-monophosphate phosphohydrolase, EC 3.1.3.-, 3.1.3.5
   H2O + dCMP → Deoxycytidine + Phosphate  (cytosol)
   Genes: WP_118046466.1 or WP_118047818.1 or WP_039950261.1 or WP_118047819.1

36. Deoxycytidine aminohydrolase, EC 3.5.4.14, 3.5.4.5
   H2O + H+ + Deoxycytidine → NH3 + Deoxyuridine  (cytosol)
   Genes: cdd

37. dCMP aminohydrolase, EC 3.5.4.12
   H2O + H+ + dCMP → dUMP + NH3  (cytosol)
   Genes: I2F54_RS03710

38. (S)-Dihydroorotate amidohydrolase, EC 3.5.2.3
   S-Dihydroorotate + H2O ⇌ N-Carbamoyl-L-aspartate + H+  (cytosol)
   Genes: WP_118046063.1

39. 2',3'-Cyclic CMP 3'-nucleotidohydrolase, EC 3.1.4.16
   2',3'-Cyclic CMP + H2O → 3'-CMP + H+  (cytosol)
   Genes: WP_039950261.1

40. Cytidine-5'-monophosphate phosphohydrolase, EC 3.1.3.5, 3.1.3.91
   H2O + CMP → Phosphate + Cytidine  (cytosol)
   Genes: WP_118046466.1 or WP_118047818.1 or WP_039950261.1 or WP_118047819.1

41. GTP:cytidine 5'-phosphotransferase, EC 2.7.1.-, 2.7.1.48
   GTP + Cytidine → GDP + CMP + H+  (cytosol)
   Genes: udk

42. ATP:cytidine 5'-phosphotransferase, EC 2.7.1.-, 2.7.1.213, 2.7.1.48
   ATP + Cytidine → ADP + CMP + H+  (cytosol)
   Genes: udk

43. UTP:cytidine 5'-phosphotransferase, EC 2.7.1.48
   UTP + Cytidine → UDP + CMP + H+  (cytosol)
   Genes: udk

44. Cytidine aminohydrolase, EC 3.5.4.5
   H2O + H+ + Cytidine → NH3 + Uridine  (cytosol)
   Genes: cdd

45. 2',3'-Cyclic UMP 3'-nucleotidohydrolase, EC 3.1.4.16
   2',3'-Cyclic UMP + H2O → 3'-UMP + H+  (cytosol)
   Genes: WP_039950261.1

46. hydrogen-carbonate:L-glutamine amido-ligase (ADP-forming, carbamate-phosphorylating), EC 6.3.5.5
   H2O + 2 ATP + L-Glutamine + H2CO3 → 2 ADP + Phosphate + L-Glutamate + 2 H+ + Carbamoylphosphate  (cytosol)
   Genes: (carB or WP_118045527.1) and WP_087426320.1

47. Carbamoyl-phosphate:L-aspartate carbamoyltransferase, EC 2.1.3.2
   L-Aspartate + Carbamoylphosphate → Phosphate + H+ + N-Carbamoyl-L-aspartate  (cytosol)
   Genes: pyrB or WP_009121013.1

48. (S)-dihydroorotate:NAD+ oxidoreductase, EC 1.3.1.14, 1.3.3.2
   NAD + S-Dihydroorotate ⇌ NADH + H+ + Orotate  (cytosol)
   Genes: WP_118045627.1 or I2F54_RS04250

49. Orotidine-5'-phosphate:diphosphate phospho-alpha-D-ribosyl-transferase, EC 2.4.2.10
   Orotate + PRPP → PPi + H+ + Orotidylic acid  (cytosol)
   Genes: pyrE

50. orotidine-5'-phosphate carboxy-lyase (UMP-forming), EC 4.1.1.23
   Orotidylic acid + H+ → UMP + CO2  (cytosol)
   Genes: WP_022219848.1

51. ATP:UDP phosphotransferase, EC 2.7.4.6
   ATP + UDP → ADP + UTP  (cytosol)

52. Uridine triphosphate pyrophosphohydrolase, EC 3.6.1.19, 3.6.1.8
   H2O + UTP → PPi + 2 H+ + UMP  (cytosol)
   Genes: WP_118047569.1

53. UTP:L-glutamine amido-ligase (ADP-forming), EC 6.3.4.2
   H2O + ATP + L-Glutamine + UTP → ADP + Phosphate + L-Glutamate + CTP + 2 H+  (cytosol)
   Genes: I2F54_RS04900

54. UTP:ammonia ligase(ADP-forming), EC 6.3.4.2
   ATP + NH3 + UTP → ADP + Phosphate + CTP + 2 H+  (cytosol)
   Genes: I2F54_RS04900